Cardiolipin Biosynthesis CL(14:0/15:0/20:1(13Z)/23:1(11Z)) (SMP0007921, PW008779)

Organism: Saccharomyces cerevisiae
Category: Metabolic

Summary:
The biosynthesis of cardiolipin (CL) begins in the endoplasmic reticulum. Glycerone phosphate interacts with an NADPH resulting in the release of NADP and glycerol 3-phosphate. Glycerol 3-phosphate reacts with glycerol-3-phosphate O-acyltransferase resulting in the release of 1-acyl-sn-glycerol 3-phosphate (lysophosphatidic acid or LysoPA). The resulting compound reacts with an acyl-CoA via lysophosphatidate acyltransferase, resulting in the release of a phosphatidic acid (PA or 1,2-diacyl-sn-glycerol 3-phosphate). Phosphatidic acid is transported to the mitochondrial outer membrane. Once in, it gets transported into the mitochondrial inner membrane. The phosphatidic acid reacts with cytidine triphosphate through a phosphatidate cytidyltransferase resulting in the release of a CDP-diacylglycerol (CDP-DG). The resulting compound reacts with a glycerol 3-phosphate through a CDP-diacylglycerol-glycerol-3-phosphate 3-phosphatidyltransferase resulting in the release of cytidine monophosphate and phosphatidylglycerophosphate (PGP). PGP reacts with phosphatidylglycerophosphatase GEP4 resulting in the release of phosphatidylglycerol (PG). PG reacts with a CDP-DG through a cardiolipin synthase resulting in the release of CL and cytidine monophosphate. Cardiolipin remodelling begins with the removal of an acyl chain to form 1-monolysocardiolipin (1-MLCL) via the lipase Cld1p. This is followed by the enzyme Taz1p transferring an acyl chain from a phospholipid (e.g. phosphatidylcholine) to reform cardiolipin.

Proteins:
Glycerol-3-phosphate O-acyltransferase 2 (GPT2, P36148); Glycerol-3-phosphate O-acyltransferase 1 (SCT1, P32784); acyl-CoA:lyso-phospholipid acyltransferase (ALE1, Q08548); Probable 1-acyl-sn-glycerol-3-phosphate acyltransferase (SLC1, P33333); Lipase 4 (TGL4, P36165); Lysophosphatidic acid:oleoyl-CoA acyltransferase 1 (LOA1, Q06508); Lipase 5 (TGL5, Q12043); CDP-diacylglycerol--glycerol-3-phosphate 3-phosphatidyltransferase (PGS1, P25578); Phosphatidate cytidylyltransferase, mitochondrial (TAM41, P53230); Phosphatidylglycerophosphatase GEP4, mitochondrial (GEP4, P38812); Protein UPS1, mitochondrial (UPS1, Q05776); Mitochondrial distribution and morphology protein 34 (MDM34, P53083); Phosphatidate cytidylyltransferase (CDS1, P38221); Mitochondrial distribution and morphology protein 35 (MDM35, O60200); Maintenance of mitochondrial morphology protein 1 (MMM1, P41800); Mitochondrial distribution and morphology protein 10 (MDM10, P18409); Mitochondrial distribution and morphology protein 12 (MDM12, Q92328); Cardiolipin synthase (CMP-forming) (CRD1, Q07560); lipase Cldp1 (CENPK1137D_3078, N1P9W4); transacylase Taz1p (CENPK1137D_1833, N1NWI7)

Metabolites:
(2E)-Hexadecenoyl-CoA; 1-MLCL(0:0/16:0/16:0/16:0); 1-palmitoylglycerol 3-phosphate; 2-MLCL(16:0/16:0/16:0/0:0); CDP-DG(14:0/15:0); CDP-DG(20:1(13Z)/23:1(11Z)); CL(14:0/15:0/20:1(13Z)/23:1(11Z)); Coenzyme A; Cytidine monophosphate; Cytidine triphosphate; Glycerol 3-phosphate; Glycerone phosphate; Hydrogen Ion; NADP; NADPH; PA(14:0/15:0); PG(14:0/15:0); PGP(14:0/15:0); Palmityl-CoA; Phosphate; Pyrophosphate; Water

Reactions:
1. Hydrogen Ion + Glycerone phosphate + NADPH => NADP + Glycerol 3-phosphate
2. (2E)-Hexadecenoyl-CoA + Glycerol 3-phosphate => Coenzyme A + 1-palmitoylglycerol 3-phosphate; catalysed by Glycerol-3-phosphate O-acyltransferase (GPT2, SCT1)
3. Palmityl-CoA + 1-palmitoylglycerol 3-phosphate => Coenzyme A + PA(14:0/15:0); catalysed by oleoyl-CoA: lysophosphatidate acyltransferase (LOA1, ALE1, TGL4, SLC1, TGL5)
4. Transport: PA(14:0/15:0) [Mitochondrial Outer Membrane] => PA(14:0/15:0) [Inner Membrane]; transporter: Ups1/Mdm35p heterodimer (UPS1, MDM35)
5. Transport: PA(14:0/15:0) [Endoplasmic Reticulum] => PA(14:0/15:0) [Mitochondrial Outer Membrane]; transporter: ERMES COMPLEX (MMM1, MDM12, MDM10, MDM34)
6. Cytidine triphosphate + PA(14:0/15:0) + Hydrogen Ion => CDP-DG(14:0/15:0) + Pyrophosphate; catalysed by Phosphatidate cytidylyltransferase (CDS1, TAM41); EC 2.7.7.41
7. CDP-DG(14:0/15:0) + Glycerol 3-phosphate => Cytidine monophosphate + Hydrogen Ion + PGP(14:0/15:0); catalysed by CDP-diacylglycerol--glycerol-3-phosphate 3-phosphatidyltransferase (PGS1); EC 2.7.8.5
8. Water + PGP(14:0/15:0) => PG(14:0/15:0) + Phosphate; catalysed by Phosphatidylglycerophosphatase GEP4, mitochondrial (GEP4); EC 3.1.3.27
9. PG(14:0/15:0) + CDP-DG(20:1(13Z)/23:1(11Z)) => Cytidine monophosphate + Hydrogen Ion + CL(14:0/15:0/20:1(13Z)/23:1(11Z)); catalysed by Cardiolipin synthase (CMP-forming) (CRD1); EC 2.7.8.41
10. CL(14:0/15:0/20:1(13Z)/23:1(11Z)) => CL(14:0/15:0/20:1(13Z)/23:1(11Z)) (the change is not specified)
11. CL(14:0/15:0/20:1(13Z)/23:1(11Z)) => 1-MLCL(0:0/16:0/16:0/16:0); catalysed by lipase Cldp1 (CENPK1137D_3078)
12. 1-MLCL(0:0/16:0/16:0/16:0) => 2-MLCL(16:0/16:0/16:0/0:0)
13. 2-MLCL(16:0/16:0/16:0/0:0) => 2-MLCL(16:0/16:0/16:0/0:0) (the change is not specified)
14. 2-MLCL(16:0/16:0/16:0/0:0) => CL(14:0/15:0/20:1(13Z)/23:1(11Z)); catalysed by transacylase Taz1p (CENPK1137D_1833)